AGORA2 Bacillus cereus str Schrouff: Pyrimidine catabolism
Organism: Bacillus cereus str Schrouff
21 reactions and 32 genes.

1. ATP:2-deoxy-5-hydroxymethylcytidine-5-diphosphate phosphotransferase (2DOHMC5DPT)
   2-Deoxy-5-hydroxymethylcytidine-5-diphosphate + ATP <-> 2-Deoxy-5-hydroxymethylcytidine-5-triphosphate + ADP  (cytosol)
   Genes: WP_000415883.1

2. Cytosine Deaminase (CSND), EC 3.5.4.1
   cytosine + H2O + H+ -> Ammonium + uracil  (cytosol)
   Genes: IAW_RS02005
   Rhea 20608; KEGG R00974; MetaNetX MNXR96927

3. Pyrimidine-Nucleoside Phosphorylase (Uracil) (PYNP2r), EC 2.4.2.2, 2.4.2.3
   phosphate + Uridine <-> alpha-D-Ribose 1-phosphate + uracil  (cytosol)
   Genes: IAW_RS03985 or WP_016077276.1 or IAW_RS15300 or WP_001983022.1
   Rhea 24391; KEGG R01876; MetaNetX MNXR103377

4. pyrimidine nucleoside phosphorylase cytosine (PYNP1r), EC 2.4.2.2
   cytosine + alpha-D-Ribose 1-phosphate <-> Cytidine + phosphate  (cytosol)
   Genes: WP_016077276.1 or IAW_RS15300 or WP_001983022.1 or IAW_RS03985
   MetaNetX MNXR4547

5. Cytidine Deaminase (CYTD), EC 3.5.4.5
   Cytidine + H2O + H+ -> Ammonium + Uridine  (cytosol)
   Genes: (WP_000358532.1 or WP_001086287.1 or IAW_RS15295 or IAW_RS02950) or IAW_RS03510
   Rhea 16072; KEGG R01878; MetaNetX MNXR97039

6. dCTP aminohydrolase (dUMP-forming) (DCTPAH)
   dCTP + 2 H2O -> dUMP + Ammonium + Diphosphate  (cytosol)
   Genes: IAW_RS15295 or IAW_RS02950 or WP_001086287.1 or WP_000358532.1
   MetaNetX MNXR93919

7. 5-Nucleotidase (dUMP) (NTD1), EC 3.1.3.5, 3.1.3.89
   dUMP + H2O -> Deoxyuridine + phosphate  (cytosol)
   Genes: IAW_RS03910 or IAW_RS09030
   Rhea 29358; KEGG R02102; MetaNetX MNXR102028

8. NAD dependent dihydoorotic acid dehydrogenase (DHORDnad)
   (S)-dihydroorotate + NAD+ -> H+ + NADH + Orotate  (cytosol)
   Genes: 718221.3.1000_10.peg or 718221.3.1001_11.peg

9. Dihydropyrimidinase (5, 6-Dihydrouracil) (DHPM1), EC 3.5.2.2
   5,6-dihydrouracil + H2O -> N-carbamoyl-beta-alaninate + H+  (cytosol)
   Genes: IAW_RS08725 or IAW_RS15955 or IAW_RS25590 or IAW_RS13815
   Rhea 16124; KEGG R02269; MetaNetX MNXR97432

10. DUTP Diphosphatase (DUTPDP), EC 3.6.1.-, 3.6.1.23, 3.6.1.9
   dUTP + H2O -> dUMP + H+ + Diphosphate  (cytosol)
   Genes: IAW_RS11185 or WP_000796263.1 or WP_016078828.1 or WP_001279949.1 or IAW_RS17460 or IAW_RS21275 or WP_016078081.1 or IAW_RS28035 or WP_001110130.1
   Rhea 10251; KEGG R02100; MetaNetX MNXR97822

11. 5-Methylcytosine aminohydrolase (MCSNAH1r), EC 3.5.4.1
   5-Methylcytosine + H2O + H+ -> Ammonium + Thymine  (cytosol)
   Genes: IAW_RS02005
   MetaNetX MNXR83288

12. 5, 6-Dihydrothymine:NAD+ Oxidoreductase (r0330), EC 1.3.1.1
   H+ + NADH + Thymine -> 5,6-dihydrothymine + NAD+  (cytosol)
   Genes: IAW_RS09970 or WP_001228126.1
   KEGG R01414; MetaNetX MNXR105323

13. Dihydropyrimidinase (Dihydrothymine) (DHPM2), EC 3.5.2.2
   5,6-dihydrothymine + H2O -> 3-Ureidoisobutyrate + H+  (cytosol)
   Genes: IAW_RS13815 or IAW_RS25590 or IAW_RS15955 or IAW_RS08725
   MetaNetX MNXR97433

14. 5-Nucleotidase (UMP) (NTD2), EC 3.1.3.5
   H2O + UMP -> phosphate + Uridine  (cytosol)
   Genes: IAW_RS09030 or IAW_RS03910
   Rhea 29362; KEGG R00963; MetaNetX MNXR102032

15. 5-Nucleotidase (CMP) (NTD4), EC 3.1.3.5, 3.1.3.91
   CMP + H2O -> Cytidine + phosphate  (cytosol)
   Genes: IAW_RS09030 or IAW_RS03910
   Rhea 29370; KEGG R00511; MetaNetX MNXR102034

16. 5-Nucleotidase (dTMP) (NTD5), EC 3.1.3.35, 3.1.3.5, 3.1.3.89
   dTMP + H2O -> phosphate + Thymidine  (cytosol)
   Genes: IAW_RS03910 or IAW_RS09030
   Rhea 11083; KEGG R01569; MetaNetX MNXR102035

17. 5, 6-Dihydrouracil:NAD+ Oxidoreductase (r0236), EC 1.3.1.1
   5,6-dihydrouracil + NAD+ -> H+ + NADH + uracil  (cytosol)
   Genes: WP_001228126.1 or IAW_RS09970
   MetaNetX MNXR5810

18. dCMP deaminase irreversible (DCMPDAi)
   dCMP + H2O + H+ -> dUMP + Ammonium  (cytosol)
   Genes: IAW_RS02825

19. Deoxycytidine Deaminase (DCYTD), EC 3.5.4.5
   Deoxycytidine + H2O + H+ -> Deoxyuridine + Ammonium  (cytosol)
   Genes: (WP_000358532.1 or WP_001086287.1 or IAW_RS02950 or IAW_RS15295) or IAW_RS03510
   Rhea 13436; KEGG R02485; MetaNetX MNXR97207

20. 5-Nucleotidase (dCMP) (NTD3), EC 3.1.3.5, 3.1.3.89
   dCMP + H2O -> Deoxycytidine + phosphate  (cytosol)
   Genes: IAW_RS09030 or IAW_RS03910
   Rhea 29366; KEGG R01664; MetaNetX MNXR102033

21. ATP:Deoxycitidine 5-Phosphotransferase (r0377), EC 2.7.1.74
   ATP + Deoxycytidine -> ADP + dCMP + H+  (cytosol)
   Genes: WP_001053585.1
   MetaNetX MNXR1459